Lactobacillus hayakitensis DSM 18933 = JCM 14209 (Tjmoutinho/Lactobacillus), a genome-scale metabolic model of Ligilactobacillus hayakitensis DSM 18933 = JCM 14209: subsystems with one or two reactions
The model file names no subsystems; reactions are grouped by the subsystem or pathway that their identifiers have in BiGG, VMH, KEGG or MetaCyc, so a group may be only a fragment of its pathway.

Limonene and pinene degradation
- H2O + NAD + trans-2-Methyl-5-isopropylhexa-2,5-dienal <-> NADH + 2 H+ + trans-2-Methyl-5-isopropylhexa-2,5-dienoic acid in the cytosol. trans-2-Methyl-5-isopropylhexa-2,5-dienal dehydrogenase (EC 1.2.1.-), encoded by 1423755_._3_._peg_._1146.
- H2O + NAD + cis-2-Methyl-5-isopropylhexa-2,5-dienal <-> NADH + 2 H+ + cis-2-Methyl-5-isopropylhexa-2,5-dienoic acid in the cytosol. cis-2-Methyl-5-isopropylhexa-2,5-dienal dehydrogenase (EC 1.2.1.-), encoded by 1423755_._3_._peg_._1146.

S-adenosyl-L-methionine cycle I
- S-Ribosylhomocysteine -> Homocysteine + 4-5-dihydroxy-2-3-pentanedione in the cytosol. S-ribosylhomocysteine lyase (EC 4.4.1.21), encoded by 1423755_._3_._peg_._1083.

Methane metabolism
- ATP + D-fructose-6-phosphate <-> ADP + H+ + D-fructose-1,6-bisphosphate in the cytosol. ATP:D-fructose-6-phosphate 1-phosphotransferase (EC 2.7.1.11), encoded by 1423755_._3_._peg_._770 or 1423755_._3_._peg_._1308.
- D-fructose-1,6-bisphosphate <-> Glycerone-phosphate + Glyceraldehyde3-phosphate in the cytosol. D-fructose-1,6-bisphosphate D-glyceraldehyde-3-phosphate-lyase (glycerone-phosphate-forming) (EC 4.1.2.13), encoded by 1423755_._3_._peg_._438.

Citrate cycle (TCA cycle)
- ATP + CoA + Citrate <-> ADP + Phosphate + Acetyl-CoA + Oxaloacetate in the cytosol. acetyl-CoA:oxaloacetate C-acetyltransferase [(pro-S)-carboxymethyl-forming, ADP-phosphorylating] (EC 2.3.3.8), encoded by 1423755_._3_._peg_._1190.
- L-Malate <-> H2O + Fumarate in the cytosol. (S)-malate hydro-lyase (fumarate-forming) (EC 4.2.1.2), encoded by 1423755_._3_._peg_._1433.

(aminomethyl)phosphonate degradation
- H2O + PPi -> 2 Phosphate + H+ in the cytosol. diphosphate phosphohydrolase (EC 3.6.1.1), encoded by 1423755_._3_._peg_._843.

Vitamin B6 metabolism
- H2O + NAD + D-Erythrose4-phosphate -> NADH + 2 H+ + 4-Phosphoerythronate in the cytosol. D-erythrose 4-phosphate:NAD+ oxidoreductase (EC 1.2.1.72), encoded by 1423755_._3_._peg_._1090.
- L-Glutamine + Glyceraldehyde3-phosphate + D-Ribulose5-phosphate -> 3 H2O + Phosphate + Pyridoxal phosphate + L-Glutamate + H+ in the cytosol. Pyridoxal 5-phosphate synthase, no gene assigned.

beta-Alanine metabolism
- H2O + N-Acetyl-beta-alanine <-> Acetate + beta-Alanine in the cytosol. N-Acetyl-beta-alanine amidohydrolase (EC 3.5.1.21), encoded by 1423755_._3_._peg_._1581.

Phosphonate and phosphinate metabolism
- CTP + Ciliatine <-> PPi + H+ + CMPciliatine in the cytosol. CTP:ethanolamine-phosphate cytidylyltransferase (EC 2.7.7.14), encoded by 1423755_._3_._peg_._564.

Taurine and hypotaurine metabolism
- ATP + Acetate <-> ADP + Acetylphosphate in the cytosol. ATP:acetate phosphotransferase (EC 2.7.2.1, 2.7.2.15), encoded by 1423755_._3_._peg_._1183 or 1423755_._3_._peg_._1391.
- Phosphate + Acetyl-CoA <-> CoA + Acetylphosphate in the cytosol. acetyl-CoA:phosphate acetyltransferase (EC 2.3.1.8), encoded by 1423755_._3_._peg_._1101.

Inositol phosphate metabolism
- H2O + Inositol 1-phosphate -> Phosphate + L-Inositol in the cytosol. 1D-myo-Inositol 1-phosphate phosphohydrolase (EC 3.1.3.25), encoded by 1423755_._3_._peg_._903.
- H2O + Inositol 4-phosphate -> Phosphate + L-Inositol in the cytosol. 1D-myo-Inositol 4-phosphate phosphohydrolase (EC 3.1.3.25), encoded by 1423755_._3_._peg_._903.

pyruvate fermentation to opines
- H2O + NAD + beta-Alanopine <-> NADH + Pyruvate + H+ + beta-Alanine in the cytosol. N-(D-1-carboxyethyl)-beta-alanine:NAD+ oxidoreductase (beta-alanine-forming) (EC 1.5.1.26), encoded by 1423755_._3_._peg_._812.

Phenylalanine metabolism
- NAD + CoA + Acetaldehyde <-> NADH + Acetyl-CoA + H+ in the cytosol. acetaldehyde:NAD+ oxidoreductase (CoA-acetylating) (EC 1.2.1.10), encoded by 1423755_._3_._peg_._1292.
- 2-Oxoglutarate + L-Phenylalanine <-> L-Glutamate + Phenylpyruvate in the cytosol. L-Phenylalanine:2-oxoglutarate aminotransferase (EC 2.6.1.1, 2.6.1.5, 2.6.1.57), encoded by 1423755_._3_._peg_._842.

poly(ribitol phosphate) wall teichoic acid biosynthesis I (B. subtilis)
- UDP-N-acetyl-D-mannosamine + Undecaprenyl diphospho N-acetyl-glucosamine <-> UDP + N-Acetyl-beta-D-mannosaminyl-1,4-N-acetyl-D- glucosaminyldiphosphoundecaprenol in the cytosol. UDP-N-acetyl-D-mannosamine:N-acetyl-beta-D-glucosaminyldiphosphoundecaprenol beta-1,4-N-acetylmannosaminyltransferase (EC 2.4.1.187), encoded by 1423755_._3_._peg_._1019.

Sphingolipid metabolism
- H2O + Sphingomyelin <-> H+ + Ceramide + Phosphocholine in the cytosol. Sphingomyelin cholinephosphohydrolase (EC 3.1.4.12), encoded by 1423755_._3_._peg_._1412.

fructan biosynthesis
- 2 Sucrose <-> D-Glucose + 1F-beta-D-Fructosylsucrose in the cytosol. sucrose:sucrose 1'-beta-D-fructosyltransferase (EC 2.4.1.99), encoded by 1423755_._3_._peg_._1020.

glycerol degradation I
- Glycerol [cytosol] <-> Glycerol [extracellular]. glycerol transport in/out via diffusion reversible, encoded by 1423755_._3_._peg_._110 or 1423755_._3_._peg_._1191.

citrate lyase activation
- ATP + Dephospho-CoA <-> Adenine + 2'-(5''-triphosphoribosyl)-3'-dephospho-CoA in the cytosol. ATP:3'-dephospho-CoA 5-triphosphoribosyltransferase (EC 2.4.2.52, 2.7.8.25), encoded by 1423755_._3_._peg_._677.

Clavulanic acid biosynthesis
- L-Arginine + Glyceraldehyde3-phosphate <-> Phosphate + H+ + L-N2-(2-Carboxyethyl)arginine in the cytosol. rxn03762 (EC 2.5.1.66), encoded by 1423755_._3_._peg_._1163 or 1423755_._3_._peg_._687.

Riboflavin metabolism
- ATP + Riboflavin <-> ADP + FMN + H+ in the cytosol. ATP:riboflavin 5'-phosphotransferase (EC 2.7.1.26), encoded by 1423755_._3_._peg_._657 and 1423755_._3_._peg_._657.
- ATP + FMN -> PPi + FAD in the cytosol. ATP:FMN adenylyltransferase (EC 2.7.7.2), encoded by 1423755_._3_._peg_._657 and 1423755_._3_._peg_._657.

Carbon fixation in photosynthetic organisms
- Sedoheptulose 1,7-bisphosphate <-> Glycerone-phosphate + D-Erythrose4-phosphate in the cytosol. Sedoheptulose 1,7-bisphosphate D-glyceraldehyde-3-phosphate-lyase (EC 4.1.2.-, 4.1.2.13), encoded by 1423755_._3_._peg_._438.
- Phosphate + D-fructose-6-phosphate -> H2O + Acetylphosphate + D-Erythrose4-phosphate in the cytosol. D-fructose-6-phosphate D-erythrose-4-phosphate-lyase (adding phosphate; acetyl-phosphate-forming) (EC 4.1.2.22), encoded by 1423755_._3_._peg_._1372.

Synthesis and degradation of ketone bodies
- H2O + Acetyl-CoA + Acetoacetyl-CoA -> CoA + H+ + HMG-CoA in the cytosol. acetyl-CoA:acetoacetyl-CoA C-acetyltransferase (thioester-hydrolysing, carboxymethyl-forming) (EC 2.3.3.10, 4.1.3.5), encoded by 1423755_._3_._peg_._604.

Arachidonic acid metabolism
- 2 GSH + 15(S)-HPETE <-> H2O + Oxidized glutathione + 15(S)-HETE in the cytosol. Glutathione: 15-HPETE oxidoreductase (EC 1.11.1.9), encoded by 1423755_._3_._peg_._1004.
- 2 GSH + 5(S)-HPETE <-> H2O + Oxidized glutathione + 5-HETE in the cytosol. Glutathione: 5-HPETE oxidoreductase (EC 1.11.1.9), encoded by 1423755_._3_._peg_._1004.

Ether lipid metabolism
- CMP + 2 H+ + Plasmenylethanolamine <-> CDPethanolamine + 1-Alkenyl-2-acylglycerol in the cytosol. rxn07261 (EC 2.7.8.1), encoded by 1423755_._3_._peg_._929.
- CDPethanolamine + 1-Alkyl-2-acylglycerol <-> CMP + 2 H+ + 1-Alkyl-2-acylglycerophosphoethanolamine in the cytosol. CDPethanolamine:1-alkyl-2-acylglycerol ethanolaminephosphotransferase (EC 2.7.8.1), encoded by 1423755_._3_._peg_._929.

Lipoic acid metabolism
- ATP + Lipoate <-> PPi + Lipoyl-AMP in the cytosol. ATP:lipoate adenylyltransferase (EC 2.7.7.63), encoded by 1423755_._3_._peg_._192.

succinoglycan biosynthesis
- UDP-galactose + Undecaprenylphosphate <-> UMP + alpha-D-Galactosyl-diphosphoundecaprenol in the cytosol. UDP galactose:undecaprenyl-phosphate galactose phosphotransferase (EC 2.7.8.6), encoded by 1423755_._3_._peg_._1010.

Polycyclic aromatic hydrocarbon degradation
- H2O + NAD + 1-Hydroxy-2-naphthaldehyde <-> NADH + 2 H+ + 1-Hydroxy-2-naphthoate in the cytosol. rxn03921 (EC 1.2.1.-), encoded by 1423755_._3_._peg_._1146.
- H2O + NAD + o-Formylbenzoic acid <-> NADH + 2 H+ + Phthalate in the cytosol. 2-formylbenzoate:NAD+ oxidoreductase (EC 1.2.1.78), encoded by 1423755_._3_._peg_._1146.

Lysine degradation
- 2-Oxo-6-aminocaproate -> H2O + H+ + delta1-Piperideine-2-carboxylate in the cytosol. 6-Amino-2-oxohexanoate cyclation, no gene assigned.
- H2O + NADP + Lysopine <-> NADPH + Pyruvate + L-Lysine + H+ in the cytosol. N2-(D-1-carboxylethyl)-L-lysine:NADP+ oxidoreductase (L-lysine-forming) (EC 1.5.1.16), encoded by 1423755_._3_._peg_._1017.

Chloroalkane and chloroalkene degradation
- NAD + trans-3-Chloro-2-propene-1-ol <-> NADH + H+ + 3-Chloroallyl aldehyde in the cytosol. trans-3-Chloro-2-propene-1-ol:NAD+ oxidoreductase (EC 1.1.1.1), encoded by 1423755_._3_._peg_._1292 or 1423755_._3_._peg_._377 or 1423755_._3_._peg_._47.
- NAD + cis-3-Chloro-2-propene-1-ol <-> NADH + H+ + cis-3-Chloroallyl aldehyde in the cytosol. cis-3-Chloro-2-propene-1-ol:NAD+ oxidoreductase (EC 1.1.1.1), encoded by 1423755_._3_._peg_._1292 or 1423755_._3_._peg_._377 or 1423755_._3_._peg_._47.

Butanoate metabolism
- ACTN <-> (S)-Acetoin in the cytosol. (R)-Acetoin racemase (EC 5.1.2.4), encoded by 1423755_._3_._peg_._703.

rubber biosynthesis
- Isopentenyldiphosphate + Farnesyldiphosphate -> PPi + H+ + trans,trans,cis-Geranylgeranyl diphosphate in the cytosol. Farnesyl diphosphate:Isopentenyl diphosphate farnesyl cistransferase (EC 2.5.1.-), encoded by 1423755_._3_._peg_._645.

Nitrogen metabolism
- H2O + NADP + Nitrite <-> NADPH + H+ + Nitrate in the cytosol. nitrite:NADP+ oxidoreductase (EC 1.7.1.2, 1.7.1.3), encoded by 1423755_._3_._peg_._1084.

Phenylalanine, tyrosine and tryptophan biosynthesis
- Oxaloacetate + Pretyrosine <-> L-Aspartate + Prephenate in the cytosol. L-arogenate:2-oxoglutarate aminotransferase (EC 2.6.1.57, 2.6.1.78), encoded by 1423755_._3_._peg_._842.

sophoraflavanone G biosynthesis
- DMAPP + Leachianone G <-> PPi + H+ + Sophoraflavanone G in the cytosol. dimethylallyl-diphosphate:leachianone-G 2''-dimethylallyltransferase (EC 2.5.1.71), encoded by 1423755_._3_._peg_._638.

Fatty Acid Degradation
- NAD + 1-Alcohol <-> NADH + H+ + RCHO in the cytosol. primary_alcohol:NAD+ oxidoreductase (EC 1.1.1.1, 1.1.1.71), encoded by 1423755_._3_._peg_._1292 or 1423755_._3_._peg_._377 or 1423755_._3_._peg_._47.
- 2 Acetyl-CoA -> CoA + Acetoacetyl-CoA in the cytosol. Acetyl-CoA:acetyl-CoA C-acetyltransferase (EC 2.3.1.9), no gene assigned.

heterolactic fermentation
- NAD + 6-Phospho-D-gluconate <-> NADH + CO2 + D-Ribulose5-phosphate in the cytosol. rxn11040 (EC 1.1.1.343, 1.1.1.44), encoded by 1423755_._3_._peg_._882.

Tryptophan metabolism
- H2O + NADP + 5-(2'-Formylethyl)-4,6-dihydroxypicolinate <-> NADPH + 2 H+ + 5-(2'-Carboxyethyl)-4,6-dihydroxypicolinate in the cytosol. rxn03366 (EC 1.2.1.-), encoded by 1423755_._3_._peg_._1146.
- H2O + NAD + 5-(2'-Formylethyl)-4,6-dihydroxypicolinate <-> NADH + 2 H+ + 5-(2'-Carboxyethyl)-4,6-dihydroxypicolinate in the cytosol. rxn03365 (EC 1.2.1.-), encoded by 1423755_._3_._peg_._1146.

ATP biosynthesis
- ADP [cytosol] + Phosphate [cytosol] + 4 H+ [extracellular] <-> H2O [cytosol] + ATP [cytosol] + 3 H+ [cytosol]. F(1)-ATPase (EC 3.6.3.14, 7.1.2.2), encoded by 1423755_._3_._peg_._681 and 1423755_._3_._peg_._682 and 1423755_._3_._peg_._683 and 1423755_._3_._peg_._684 and 1423755_._3_._peg_._685.

D-Alanine metabolism
- L-Alanine <-> D-Alanine in the cytosol. alanine racemase (EC 5.1.1.1), encoded by 1423755_._3_._peg_._1171 or 1423755_._3_._peg_._1647.
- ATP + 2 D-Alanine -> ADP + Phosphate + H+ + Ala-Ala in the cytosol. D-AlanineD-Alanine ligase (ADP-forming) (EC 6.3.2.4), no gene assigned.

Lipopolysaccharide biosynthesis
- CTP + KDO -> PPi + H+ + CMP-KDO in the cytosol. CTP:3-deoxy-D-manno-octulosonate cytidylyltransferase (EC 2.7.7.38), encoded by 1423755_._3_._peg_._646.

superpathway of methylglyoxal degradation
- D-Lactate + Ubiquinone-8 -> Pyruvate + Ubiquinol-8 in the cytosol. D-lactate dehydrogenase (EC 1.1.-.-, 1.1.2.4, 1.1.5.-), encoded by 1423755_._3_._peg_._1401.

aerobic respiration I (cytochrome c)
- NADH + H+ + Ubiquinone-8 -> NAD + Ubiquinol-8 in the cytosol. dihydronicotinamide adenine dinucleotide-coenzyme Q reductase (EC 1.6.5.2, 1.6.5.3, 1.6.5.9), encoded by 1423755_._3_._peg_._364.

Carotenoid biosynthesis
- Violaxanthin <-> Neoxanthin in the cytosol. violaxanthin-neoxanthin isomerase (epoxide-opening) (EC 5.3.99.9), encoded by 1423755_._3_._peg_._1025 or 1423755_._3_._peg_._1254 or 1423755_._3_._peg_._1364.
- 9'-cis-Neoxanthin <-> 9-cis-Violaxanthin in the cytosol. violaxanthin-neoxanthin isomerase (epoxide-opening) (EC 5.3.99.9), encoded by 1423755_._3_._peg_._1025 or 1423755_._3_._peg_._1254 or 1423755_._3_._peg_._1364.

Cyanoamino acid metabolism
- (Z)-Phenylacetaldehyde oxime <-> H2O + Benzyl cyanide in the cytosol. (Z)-phenylacetaldehyde-oxime hydro-lyase (EC 4.99.1.7), encoded by 1423755_._3_._peg_._1171.

Metabolism of xenobiotics by cytochrome P450
- NADH + H+ + Chloral hydrate <-> H2O + NAD + Trichloroethanol in the cytosol. Trichloroethanol:NAD+ oxidoreductase (EC 1.1.1.1), encoded by 1423755_._3_._peg_._1292 or 1423755_._3_._peg_._377 or 1423755_._3_._peg_._47.

Glycosphingolipid biosynthesis - ganglio series
- CMP-N-acetylneuraminate + GM3 <-> CMP + H+ + GD3 in the cytosol. CMP-N-acetylneuraminate:alpha-N-acetylneuraminyl-2,3-beta-D-galactoside alpha-2,8-N-acetylneuraminyltransferase (EC 2.4.99.8), encoded by 1423755_._3_._peg_._614.

Benzoate degradation
- H+ + 4-Carboxymuconolactone -> CO2 + 3-oxoadipate-enol-lactone in the cytosol. 4-Carboxymuconolactone carboxy-lyase (EC 4.1.1.44), encoded by 1423755_._3_._peg_._320.
- H2O + NAD + CO2 + Quinol -> NADH + O2 + 2 H+ + 4-Hydroxybenzoate in the cytosol. 4-hydroxybenzoate,NADH:oxygen oxidoreductase (1-hydroxylating, decarboxylating) (EC 1.14.13.64), no gene assigned.

L-methionine salvage from L-homocysteine
- Homocysteine + S-Methyl-L-methionine <-> 2 L-Methionine + H+ in the cytosol. S-methylmethionine homocysteine transmethylase (EC 2.1.1.10), encoded by 1423755_._3_._peg_._1665.

L-lysine biosynthesis V
- NADPH + H+ + N2-Acetyl-L-aminoadipyl-delta-phosphate -> NADP + Phosphate + N2-Acetyl-L-aminoadipate semialdehyde in the cytosol. rxn04658 (EC 1.2.1.-), encoded by 1423755_._3_._peg_._1146.

Glycerolipid metabolism
- NAD + Glycerol <-> NADH + H+ + D-Glyceraldehyde in the cytosol. Glycerol:NAD+ oxidoreductase (EC 1.1.1.-, 1.1.1.1, 1.1.1.21), encoded by 1423755_._3_._peg_._1292 or 1423755_._3_._peg_._377 or 1423755_._3_._peg_._47.

Atrazine degradation
- H2O + Biuret <-> NH3 + Allophanate in the cytosol. biuret amidohydrolase (EC 3.5.1.84), encoded by 1423755_._3_._peg_._1178 or 1423755_._3_._peg_._905.

Drug metabolism - other enzymes
- H2O + H+ + 5'-Deoxy-5-fluorocytidine <-> NH3 + Doxifluridine in the cytosol. 5'-deoxy-5-fluorocytidine aminohydrolase (EC 3.5.4.5), encoded by 1423755_._3_._peg_._611.

C5-Branched dibasic acid metabolism
- CO2 + 2-Oxobutyrate <-> H+ + Methyloxaloacetate in the cytosol. methyloxaloacetate carboxy-lyase (2-oxobutanoate-forming) (EC 4.1.1.3), encoded by 1423755_._3_._peg_._734.

Tyrosine metabolism
- NAD + 3,4-Dihydroxyphenylethyleneglycol <-> NADH + H+ + 3,4-Dihydroxymandelaldehyde in the cytosol. 3,4-Dihydroxyphenylethyleneglycol:NAD+ oxidoreductase (EC 1.1.1.1), encoded by 1423755_._3_._peg_._1292 or 1423755_._3_._peg_._377 or 1423755_._3_._peg_._47.

sedoheptulose bisphosphate bypass
- ATP + Sedoheptulose7-phosphate <-> ADP + H+ + Sedoheptulose 1,7-bisphosphate in the cytosol. ATP:Sedoheptulose 7-phosphate 1-phosphotransferase (EC 2.7.1.11), encoded by 1423755_._3_._peg_._770 or 1423755_._3_._peg_._1308.

pentose phosphate pathway (oxidative branch) I
- NADP + D-glucose-6-phosphate <-> NADPH + H+ + 6-phospho-D-glucono-1-5-lactone in the cytosol. D-glucose-6-phosphate:NADP+ 1-oxidoreductase (EC 1.1.1.363, 1.1.1.49), encoded by 1423755_._3_._peg_._102.

Folate biosynthesis
- ATP + L-Glutamate + Dihydropteroate -> ADP + Phosphate + H+ + Dihydrofolate in the cytosol. 7,8-dihydropteroate:L-glutamate ligase (ADP-forming) (EC 6.3.2.12, 6.3.2.17), encoded by 1423755_._3_._peg_._946 and 1423755_._3_._peg_._946.
- ATP + L-Glutamate + Tetrahydrofolate -> ADP + Phosphate + H+ + THF-L-glutamate in the cytosol. Tetrahydrofolate:L-glutamate gamma-ligase (ADP-forming) (EC 6.3.2.17), encoded by 1423755_._3_._peg_._946 and 1423755_._3_._peg_._946.

Histidine metabolism
- L-Glutamate + 5-Formiminotetrahydrofolate <-> Tetrahydrofolate + N-Formimino-L-glutamate in the cytosol. 5-Formiminotetrahydrofolate:L-glutamate N-formiminotransferase (EC 2.1.2.5), encoded by 1423755_._3_._peg_._698.

L-leucine degradation I
- NAD + CoA + 4MOP -> NADH + CO2 + Isovaleryl-CoA in the cytosol. 4-methyl-2-oxopentanoate:NAD+ oxidoreductase (CoA-mehtylpropanoylating) (EC 1.2.1.25), no gene assigned.

L-isoleucine degradation I
- NAD + CoA + 3MOP -> NADH + CO2 + 2-Methylbutyryl-CoA in the cytosol. (S)-3-methyl-2-oxopentanoate:NAD+ 2-oxidoreductase (CoA-methylbutanoylating) (EC 1.2.1.-, 1.2.1.25), no gene assigned.

Steroid biosynthesis
- Lanosterol -> Squalene 2,3-oxide in the cytosol. (S)-2,3-Epoxysqualene mutase (cyclizing, lanosterol-forming) (EC 5.4.99.7), no gene assigned.
- H2O + NADP + Squalene 2,3-oxide -> NADPH + O2 + H+ + Supraene in the cytosol. squalene,NADPH:oxygen oxidoreductase (2,3-epoxidizing) (EC 1.14.13.132, 1.14.99.7), no gene assigned.

superpathway of chorismate metabolism
- 1-4-Dihydroxy-2-naphthoate + Farnesylfarnesylgeraniol -> CO2 + PPi + 2-Demethylmenaquinol 8 in the cytosol. 1,4-dihydroxy-2-naphthoate octaprenyltransferase (EC 2.5.1.74), no gene assigned.

superpathway of ergosterol biosynthesis I
- NADP + 2 PPi + H+ + Supraene -> NADPH + 2 Farnesyldiphosphate in the cytosol. Squalene synthase (EC 2.5.1.21), no gene assigned.

glycine betaine biosynthesis IV (from glycine)
- S-Adenosyl-homocysteine + H+ + BET -> S-Adenosyl-L-methionine + Dimethylglycine in the cytosol. S-adenosyl-L-methionine:N,N-dimethylglycine N-methyltransferase (EC 2.1.1.-, 2.1.1.157, 2.1.1.161), no gene assigned.
- S-Adenosyl-homocysteine + H+ + Dimethylglycine -> S-Adenosyl-L-methionine + Sarcosine in the cytosol. S-adenosyl-L-methionine:sarcosine N-methyltransferase (EC 2.1.1.-, 2.1.1.156, 2.1.1.157), no gene assigned.

Valine, leucine and isoleucine degradation
- 2-Oxoglutarate + L-Isoleucine -> L-Glutamate + 3MOP in the cytosol. L-Isoleucine:2-oxoglutarate aminotransferase (EC 2.6.1.42), no gene assigned.
- 2-Oxoglutarate + L-Leucine -> L-Glutamate + 4MOP in the cytosol. L-Leucine:2-oxoglutarate aminotransferase (EC 2.6.1.42, 2.6.1.6, 2.6.1.67), no gene assigned.

enterobacterial common antigen biosynthesis
- UDP-N-acetylglucosamine + Undecaprenylphosphate -> UMP + Undecaprenyl diphospho N-acetyl-glucosamine in the cytosol. UDP-N-acetyl-D-glucosamine:undecaprenyl-phosphate N-acetyl-D-glucosamine phosphotransferase (EC 2.7.8.33), no gene assigned.